AGORA 1.03 Prevotella shahii JCM 12083: Lipopolysaccharide biosynthesis
Organism: Prevotella shahii JCM 12083
30 reactions and 14 genes.

- D-Arabinose 5-phosphate + Water + Phosphoenolpyruvate <=> 3-Deoxy-D-manno-octulosonate 8-phosphate + hydrogenphosphate in the cytosol. 3-deoxy-D-manno-octulosonic-acid 8-phosphate synthease, reversible, encoded by g.242275.CDS.3234.
- Water + 3-Deoxy-D-manno-octulosonate 8-phosphate => 3-Deoxy-D-manno-2-octulosonate + hydrogenphosphate in the cytosol. 3-deoxy-manno-octulosonate-8-phosphatase (EC 3.1.3.45), encoded by g.242275.CDS.981.
- CTP + 3-Deoxy-D-manno-2-octulosonate => CMP-3-deoxy-D-manno-octulosonate + Diphosphate in the cytosol. 3-deoxy-manno-octulosonate cytidylyltransferase (EC 2.7.7.38), encoded by g.242275.CDS.130 or g.242275.CDS.704.
- CMP-3-deoxy-D-manno-octulosonate + KDO-lipid IV(A) <=> CMP + proton + KDO(2)-lipid IV(A) in the cytosol. 3-deoxy-D-manno-octulosonic acid transferase, encoded by g.242275.CDS.2499.
- Dodecanoyl-ACP (n-C12:0ACP) + KDO(2)-lipid IV(A) => acyl carrier protein + KDO(2)-lipid IV(A) with laurate in the cytosol. Endotoxin Synthesis (lauroyl transferase) (EC 2.3.1.241), encoded by g.242275.CDS.2658.
- KDO(2)-lipid IV(A) with laurate + Myristoyl-ACP (n-C14:0ACP) => acyl carrier protein + KDO(2)-lipid (A) in the cytosol. Endotoxin Synthesis (myristoyl transferase) (EC 2.3.1.243), encoded by unknown gene.
- ADP-L-glycero-D-manno-heptose + KDO(2)-lipid (A) => ADP + proton + heptosyl-kdo2-lipidA in the cytosol. heptosyltransferase I (LPS core synthesis) (EC 2.4), encoded by unknown gene.
- ADP-L-glycero-D-manno-heptose + heptosyl-kdo2-lipidA => ADP + proton + heptosyl-heptosyl-kdo2-lipidA in the cytosol. heptosyltransferase II (LPS core synthesis) (EC 2), encoded by unknown gene.
- ATP + heptosyl-heptosyl-kdo2-lipidA => ADP + proton + phospho-heptosyl-heptosyl-kdo2-lipidA in the cytosol. LPS heptose kinase I (LPS core synthesis), encoded by unknown gene.
- ADP-L-glycero-D-manno-heptose + phospho-heptosyl-heptosyl-kdo2-lipidA => ADP + proton + heptosyl-phospho-heptosyl-heptosyl-kdo2-lipidA in the cytosol. heptosyltransferase III (LPS core synthesis), encoded by unknown gene.
- ATP + heptosyl-phospho-heptosyl-heptosyl-kdo2-lipidA => ADP + proton + phospho-heptosyl-phospho-heptosyl-heptosyl-kdo2-lipidA in the cytosol. LPS heptose kinase II (LPS core synthesis), encoded by unknown gene.
- CMP-3-deoxy-D-manno-octulosonate + phospho-heptosyl-phospho-heptosyl-heptosyl-kdo2-lipidA => CMP + proton + kdo-phospho-heptosyl-phospho-heptosyl-heptosyl-kdo2-lipidA in the cytosol. 3-deoxy-D-manno-octulosonic acid transferase III (LPS core biosynthesis), encoded by unknown gene.
- dTDP-L-rhamnose + kdo-phospho-heptosyl-phospho-heptosyl-heptosyl-kdo2-lipidA => dTDP + proton + inner core oligosaccharide lipid A (E coli) in the cytosol. rhamnosyltransferase I (LPS core biosynthesis), encoded by unknown gene.
- inner core oligosaccharide lipid A (E coli) + UDPglucose => glucosyl-inner core oligosaccharide lipid A + proton + UDP in the cytosol. glucosyltransferase I (LPS core synthesis), encoded by unknown gene.
- glucosyl-inner core oligosaccharide lipid A + UDPglucose => galactosyl-glucosyl-inner core oligosaccharide lipid A + proton + UDP in the cytosol. galactosyltransferase I (LPS core synthesis), encoded by unknown gene.
- galactosyl-glucosyl-inner core oligosaccharide lipid A + UDPglucose => glucosyl-galactosyl-glucosyl-inner core oligosaccharide lipid A + proton + UDP in the cytosol. glucosyltransferase II (LPS core synthesis), encoded by unknown gene.
- glucosyl-galactosyl-glucosyl-inner core oligosaccharide lipid A + UDPglucose => glucosyl-glucosyl-galactosyl-glucosyl-inner core oligosaccharide lipid A + proton + UDP in the cytosol. glucosyltransferase III (LPS core synthesis), encoded by unknown gene.
- ADP-L-glycero-D-manno-heptose + glucosyl-glucosyl-galactosyl-glucosyl-inner core oligosaccharide lipid A => ADP + core oligosaccharide lipid A + proton in the cytosol. heptosyltransferase IV (LPS core synthesis) (EC 2.4.1.56), encoded by unknown gene.
- CMP-3-deoxy-D-manno-octulosonate + 2,3,23-Tetrakis(beta-hydroxymyristoyl)-D-glucosaminyl-1,6-beta-D-glucosamine 1,4-bisphosphate => CMP + proton + KDO-lipid IV(A) in the cytosol. 3-deoxy-D-manno-octulosonic acid transferase (EC 2.4.99.12), encoded by g.242275.CDS.2499.
- Sedoheptulose 7-phosphate <=> D-Glycero-D-manno-heptose 7-phosphate in the cytosol. sedoheptulose 7-phosphate isomerase (reversible), encoded by unknown gene.
- ATP + D-Glycero-D-manno-heptose 7-phosphate => ADP + D-Glycero-D-manno-heptose 1,7-bisphosphate + proton in the cytosol. D-glycero-D-manno-heptose 7-phosphate kinase, encoded by unknown gene.
- D-Glycero-D-manno-heptose 1,7-bisphosphate + Water => D-Glycero-D-manno-heptose 1-phosphate + hydrogenphosphate in the cytosol. D-glycero-D-manno-heptose 1,7-bisphosphate phosphatase, encoded by g.242275.CDS.2091.
- ATP + D-Glycero-D-manno-heptose 1-phosphate + proton => ADP-D-glycero-D-manno-heptose + Diphosphate in the cytosol. D-glycero-D-manno-hepose 1-phosphate adenyltransferase (EC 2.7.7.70), encoded by unknown gene.
- ADP-D-glycero-D-manno-heptose => ADP-L-glycero-D-manno-heptose in the cytosol. ADP-D-glycero-D-manno-heptose epimerase (EC 5.1.3.20), encoded by unknown gene.
- dTDP-4-dehydro-6-deoxy-L-mannose(2-) + proton + Nicotinamide adenine dinucleotide phosphate - reduced <=> dTDP-L-rhamnose + Nicotinamide adenine dinucleotide phosphate in the cytosol. dTDP-4-dehydrorhamnose reductase, reversible, encoded by g.242275.CDS.635 or g.242275.CDS.635.
- Water + UDP-3-O-(3-hydroxytetradecanoyl)-N-acetylglucosamine => acetate + UDP-3-O-(3-hydroxytetradecanoyl)-D-glucosamine in the cytosol. UDP-3-O-acetylglucosamine deacetylase (EC 3.5.1.108), encoded by unknown gene.
- (R)-3-Hydroxytetradecanoyl-[acyl-carrier protein] + UDP-3-O-(3-hydroxytetradecanoyl)-D-glucosamine => acyl carrier protein + proton + UDP-2,3-bis(3-hydroxytetradecanoyl)glucosamine in the cytosol. UDP-3-O-(3-hydroxymyristoyl)glucosamine acyltransferase (EC 2.3.1.191), encoded by g.242275.CDS.2986.
- 2,3-Bis(3-hydroxytetradecanoyl)-beta-D-glucosaminyl 1-phosphate + UDP-2,3-bis(3-hydroxytetradecanoyl)glucosamine => proton + Lipid A Disaccharide + UDP in the cytosol. Lipid A disaccaride synthase (EC 2.4.1.182), encoded by g.242275.CDS.2641 or g.242275.CDS.2744.
- ATP + Lipid A Disaccharide => ADP + proton + 2,3,23-Tetrakis(beta-hydroxymyristoyl)-D-glucosaminyl-1,6-beta-D-glucosamine 1,4-bisphosphate in the cytosol. Tetraacyldisaccharide 4kinase (EC 2.7.1.130), encoded by g.242275.CDS.299 or g.242275.CDS.370.
- Water + UDP-2,3-bis(3-hydroxytetradecanoyl)glucosamine => 2 proton + 2,3-Bis(3-hydroxytetradecanoyl)-beta-D-glucosaminyl 1-phosphate + UMP in the cytosol. UDP-sugar hydrolase (EC 3.6.1.54), encoded by g.242275.CDS.874.